Roseibacterium-elongatum (paromita98/RECONSTRUCTION-OF-GENOME-SCALE-METABOLIC-MODEL): sedoheptulose bisphosphate bypass
Organism: Roseicyclus elongatus
4 reactions and 1 gene.

reaction | equation | compartment | EC | gene rule | PMID
D-fructose-1,6-bisphosphate D-glyceraldehyde-3-phosphate-lyase (glycerone-phosphate-forming) | D-fructose-1,6-bisphosphate <-> Glycerone-phosphate + Glyceraldehyde3-phosphate | cytosol | 4.1.2.13, 4.1.2.7 | NZ_CP004372_1_2376850_2375984 | -
Sedoheptulose 1,7-bisphosphate D-glyceraldehyde-3-phosphate-lyase | Sedoheptulose 1,7-bisphosphate <-> Glycerone-phosphate + D-Erythrose4-phosphate | cytosol | 4.1.2.13, 4.1.2.7 | NZ_CP004372_1_2376850_2375984 | -
D-Fructose 1-phosphate D-glyceraldehyde-3-phosphate-lyase | D-fructose-1-phosphate <-> Glycerone-phosphate + D-Glyceraldehyde | cytosol | 4.1.2.13, 4.1.2.7 | NZ_CP004372_1_2376850_2375984 | -
beta-D-fructose-1,6-bisphosphate D-glyceraldehyde-3-phosphate-lyase (glycerone-phosphate-forming) | 1,6-di-O-phosphonato-beta-D-fructofuranose <-> Glycerone-phosphate + Glyceraldehyde3-phosphate | cytosol | 4.1.2.13, 4.1.2.7 | NZ_CP004372_1_2376850_2375984 | -